One subsystem of 45067.5 (emmamglass/PATHGENN), a genome-scale metabolic model of Legionella lansingensis: 17 reactions and 25 genes.
The model file names no subsystems; reactions are grouped by the subsystem or pathway that their identifiers have in BiGG, VMH, KEGG or MetaCyc, so a group may be only a fragment of its pathway.
The model names genes by KEGG entries, such as alq:C7Y71_000395. These are probably homologs, not this organism's own genes.

1. L-Arogenate hydro-lyase (decarboxylating), EC 4.2.1.51, 4.2.1.91
   Pretyrosine + H+ => H2O + CO2 + L-Phenylalanine  (cytosol)
   Genes: alq:C7Y71_000395 or apc:HIMB59_00000920 or vff:VITFI_CDS2777 or ful:C4N20_13790 or peg:E5R92_00700 or lne:FZC33_18180 or llg:44548918_01951 or fva:FV113G1_16900 or ipo:Ilyop_1568

2. ATP:shikimate 3-phosphotransferase, EC 2.7.1.71
   Shikimate + ATP <=> ADP + H+ + 3-phosphoshikimate  (cytosol)
   Genes: llg:44548918_00835 or llo:LLO_1636 or llg:44548918_00398

3. 3-Phosphoshikimate 1-Carboxyvinyltransferase, EC 2.5.1.19
   3-phosphoshikimate + Phosphoenolpyruvate => 5-O--1-Carboxyvinyl-3-phosphoshikimate + Phosphate  (cytosol)
   Genes: llg:44548918_01047

4. Chorismate Synthase, EC 4.2.3.5
   5-O--1-Carboxyvinyl-3-phosphoshikimate => Phosphate + Chorismate  (cytosol)
   Genes: llg:44548918_00615

5. ANS, EC 4.1.3.27
   L-Glutamine + Chorismate => Pyruvate + L-Glutamate + H+ + Anthranilate  (cytosol)
   Genes: llg:44548918_01253

6. ANPRT, EC 2.4.2.18
   Anthranilate + PRPP => N-5-phosphoribosyl-anthranilate + PPi + H+  (cytosol)
   Genes: llg:44548918_00880

7. Pra Isomerase, EC 5.3.1.24
   N-5-phosphoribosyl-anthranilate <=> 1-(2-carboxyphenylamino)-1-deoxyribulose 5-phosphate  (cytosol)
   Genes: llg:44548918_01007

8. 1-(2-Carboxyphenylamino)-1-deoxy-D-ribulose-5-phosphate, EC 4.1.1.48
   1-(2-carboxyphenylamino)-1-deoxyribulose 5-phosphate + H+ => H2O + CO2 + Indoleglycerol phosphate  (cytosol)
   Genes: llg:44548918_00879

9. (1S,2R)-1-C-(Indol-3-Yl)Glycerol 3-Phosphate D-Glyceraldehyde-3-Phosphate-Lyase, EC 4.1.2.8, 4.2.1.20
   Indoleglycerol phosphate <=> indol + Glyceraldehyde3-phosphate  (cytosol)
   Genes: llg:44548918_01008 or llg:44548918_01009

10. L-Serine hydro-lyase (adding indoleglycerol-phosphate), EC 4.2.1.122, 4.2.1.20
   L-Serine + indol => L-Tryptophan + H2O  (cytosol)
   Genes: llg:44548918_01008 or llg:44548918_01009

11. Chorismate Pyruvate-Lyase (Amino-Accepting; Anthranilate-Forming), EC 4.1.3.27
   NH3 + Chorismate => H2O + Pyruvate + H+ + Anthranilate  (cytosol)
   Genes: llg:44548918_01253

12. Chorismate Mutase, EC 5.4.99.5
   Chorismate => Prephenate  (cytosol)
   Genes: llg:44548918_01951

13. Prephenate Dehydratase, EC 4.2.1.51, 4.2.1.91
   Prephenate + H+ => Phenylpyruvate + H2O + CO2  (cytosol)
   Genes: alq:C7Y71_000395 or apc:HIMB59_00000920 or vff:VITFI_CDS2777 or ful:C4N20_13790 or peg:E5R92_00700 or lne:FZC33_18180 or llg:44548918_01951 or fva:FV113G1_16900 or ipo:Ilyop_1568

14. Shikimate 5-Dehydrogenase, EC 1.1.1.25, 1.1.1.282
   NADP + Shikimate <=> NADPH + H+ + 3-Dehydroshikimate  (cytosol)
   Genes: puv:PUV_21100 or llg:44548918_02529

15. 3-DEHYDROQUINATE-DEHYDRATASE-RXN, EC 4.2.1.10
   5-Dehydroquinate <=> 3-Dehydroshikimate + H2O  (cytosol)
   Genes: puv:PUV_21100 or llg:44548918_00441

16. Dahpsyn-Rxn.N, EC 2.5.1.54, 4.1.2.15
   H2O + Phosphoenolpyruvate + D-Erythrose4-phosphate => DAHP + Phosphate  (cytosol)
   Genes: llg:44548918_00555

17. 3-Dehydroquinate-Synthase-Rxn.D, EC 4.2.3.4
   DAHP => Phosphate + 5-Dehydroquinate  (cytosol)
   Genes: llg:44548918_00836

Genes: alq:C7Y71_000395, apc:HIMB59_00000920, vff:VITFI_CDS2777, ful:C4N20_13790, peg:E5R92_00700, lne:FZC33_18180, llg:44548918_01951, fva:FV113G1_16900, ipo:Ilyop_1568, llg:44548918_00880, llg:44548918_01047, llg:44548918_00835, llo:LLO_1636, llg:44548918_00398, puv:PUV_21100, llg:44548918_00441, llg:44548918_02529, llg:44548918_01253, llg:44548918_01008, llg:44548918_01009, llg:44548918_00879, llg:44548918_01007, llg:44548918_00555, llg:44548918_00836, llg:44548918_00615

Subsystem: Phenylalanine, tyrosine and tryptophan biosynthesis